One subsystem of Rhodosporidium toruloides-GEM_v1.3.0 (SysBioChalmers/MESBcourse), a genome-scale metabolic model of Rhodotorula toruloides NP11: 22 reactions and 15 genes.

reaction | equation | compartment | EC | gene rule | PMID
acetylglutamate kinase | ATP + N-acetyl-L-glutamate => ADP + N-acetyl-L-gamma-glutamyl phosphate | mitochondrion | 1.2.1.38, 2.7.2.8 | RHTO_01392 | -
N-acetyl-g-glutamyl-phosphate reductase | H+ + N-acetyl-L-gamma-glutamyl phosphate + NADPH => 2-acetamido-5-oxopentanoate + NADP(+) + phosphate | mitochondrion | 1.2.1.38, 2.7.2.8 | RHTO_01392 | -
acteylornithine transaminase | 2-acetamido-5-oxopentanoate + L-glutamate => 2-oxoglutarate + N(2)-acetyl-L-ornithine | mitochondrion | 2.6.1.11 | RHTO_07003 | -
L-alanine transaminase | 2-oxoglutarate + L-alanine <=> L-glutamate + pyruvate | mitochondrion | 2.6.1.2 | RHTO_04103 | -
aspartate transaminase | L-glutamate + oxaloacetate => 2-oxoglutarate + L-aspartate | mitochondrion | 2.6.1.1 | RHTO_01027 | -
L-erythro-4-hydroxyglutamate:2-oxoglutarate aminotransferase | 2-oxoglutarate + erythro-4-hydroxy-L-glutamic acid => 4-hydroxy-2-oxoglutarate + L-glutamate | mitochondrion | 2.6.1.1 | RHTO_01027 | -
N-acteylglutamate synthase | acetyl-CoA + L-glutamate => CoA + H+ + N-acetyl-L-glutamate | mitochondrion | 2.3.1.1, 2.3.1.35 | RHTO_05134 | -
ornithine transacetylase | L-glutamate + N(2)-acetyl-L-ornithine => N-acetyl-L-glutamate + ornithine | mitochondrion | 2.3.1.1, 2.3.1.35 | RHTO_05134 | -
allophanate hydrolase | 3 H+ + H2O + urea-1-carboxylic acid => 2 ammonium + 2 CO2 | cytoplasm | 3.5.1.54, 6.3.4.6 | RHTO_01350 or RHTO_01732 | -
arginase | H2O + L-arginine => ornithine + urea | cytoplasm | 3.5.3.1 | RHTO_05160 | -
ornithine carbamoyltransferase | carbamoyl phosphate + ornithine => H+ + L-citrulline + phosphate | cytoplasm | 2.1.3.3 | RHTO_06326 | -
argininosuccinate synthase | ATP + L-aspartate + L-citrulline <=> (N(omega)-L-arginino)succinic acid + AMP + diphosphate + H+ | cytoplasm | 6.3.4.5 | RHTO_05147 | -
argininosuccinate lyase | (N(omega)-L-arginino)succinic acid <=> fumarate + L-arginine | cytoplasm | 4.3.2.1 | RHTO_00558 | -
urea carboxylase | ATP + bicarbonate + urea => ADP + H+ + phosphate + urea-1-carboxylic acid | cytoplasm | 3.5.1.54, 6.3.4.6 | RHTO_01350 or RHTO_01732 | -
aspartate transaminase | 2-oxoglutarate + L-aspartate <=> L-glutamate + oxaloacetate | cytoplasm | 2.6.1.1 | RHTO_00425 | -
glutamate dehydrogenase (NAD) | H2O + L-glutamate + NAD => 2-oxoglutarate + ammonium + H+ + NADH | cytoplasm | 1.4.1.2 | RHTO_07718 | -
glutamate dehydrogenase (NADP) | 2-oxoglutarate + ammonium + H+ + NADPH => H2O + L-glutamate + NADP(+) | cytoplasm | 1.4.1.4 | RHTO_04650 | -
glutamine synthetase | ammonium + ATP + L-glutamate => ADP + H+ + L-glutamine + phosphate | cytoplasm | 6.3.1.2 | RHTO_00673 | -
L-erythro-4-hydroxyglutamate:2-oxoglutarate aminotransferase | 2-oxoglutarate + erythro-4-hydroxy-L-glutamic acid => 4-hydroxy-2-oxoglutarate + L-glutamate | cytoplasm | 2.6.1.1 | RHTO_00425 | -
aspartate transaminase | 2-oxoglutarate + L-aspartate <=> L-glutamate + oxaloacetate | peroxisome | 2.6.1.1 | RHTO_00425 | -
tyrosine transaminase | 3-(4-hydroxyphenyl)pyruvate + L-glutamate => 2-oxoglutarate + L-tyrosine | peroxisome | 2.6.1.1 | RHTO_00425 | -
L-erythro-4-hydroxyglutamate:2-oxoglutarate aminotransferase | 2-oxoglutarate + erythro-4-hydroxy-L-glutamic acid => 4-hydroxy-2-oxoglutarate + L-glutamate | peroxisome | 2.6.1.1 | RHTO_00425 | -

Subsystem: Arginine biosynthesis